A KEGG organism pathway
Organism: Shinella sp. XGS7 (Prokaryotes > Bacteria > Alphaproteobacteria > Shinella)
Projected from a reference pathway through KEGG orthologs, so not all of it need apply to this organism.
Only part of this genome's gene assignments is listed here.

[Reaction sequence 1 (genes listed for only part of it)]
1. D-Fructose 6-phosphate + D-Glyceraldehyde 3-phosphate <=> D-Erythrose 4-phosphate + D-Xylulose 5-phosphate. Reaction R01067.
2. D-Erythrose 4-phosphate + D-Fructose 6-phosphate <=> Sedoheptulose 7-phosphate + D-Glyceraldehyde 3-phosphate. Sedoheptulose 7-phosphate + D-Glyceraldehyde 3-phosphate <=> D-Erythrose 4-phosphate + D-Fructose 6-phosphate (R08575, EC 2.2.1.2). Catalysed by transaldolase: tal (LHJ69_09490).
3. Sedoheptulose 7-phosphate + D-Glyceraldehyde 3-phosphate <=> D-Ribose 5-phosphate + D-Xylulose 5-phosphate. Reaction R01641.
4. D-Xylulose 5-phosphate <=> D-Ribulose 5-phosphate. D-Ribulose 5-phosphate <=> D-Xylulose 5-phosphate (R01529, EC 5.1.3.1). Catalysed by ribulose-phosphate 3-epimerase: rpe (LHJ69_07215).
5. D-Ribulose 5-phosphate <=> D-Ribose 5-phosphate. D-Ribose 5-phosphate <=> D-Ribulose 5-phosphate (R01056, EC 5.3.1.6). Catalysed by ribose 5-phosphate isomerase A: rpiA (LHJ69_14740).

[Reaction sequence 2 (genes listed for only part of it)]
1. beta-D-Glucose 6-phosphate <=> D-Glucono-1,5-lactone 6-phosphate. beta-D-Glucose 6-phosphate + NADP+ <=> D-Glucono-1,5-lactone 6-phosphate + NADPH + H+ (R02736, EC 1.1.1.363, 1.1.1.49). Catalysed by glucose-6-phosphate 1-dehydrogenase: zwf (LHJ69_09485).
2. D-Glucono-1,5-lactone 6-phosphate <=> 6-Phospho-D-gluconate. Reaction R02035.
3. 6-Phospho-D-gluconate <=> 2-Dehydro-3-deoxy-6-phospho-D-gluconate. 6-Phospho-D-gluconate <=> 2-Dehydro-3-deoxy-6-phospho-D-gluconate + H2O (R02036, EC 4.2.1.12). Catalysed by phosphogluconate dehydratase: edd (LHJ69_16510).
4. 2-Dehydro-3-deoxy-6-phospho-D-gluconate <=> D-Glyceraldehyde 3-phosphate + Pyruvate (R05605, EC 4.1.2.14). Catalysed by 2-dehydro-3-deoxyphosphogluconate aldolase / (4S)-4-hydroxy-2-oxoglutarate aldolase: eda (LHJ69_16505).

[Reaction sequence 3]
1. Nitrate <=> Nitrite. Nitrite + Acceptor + H2O <=> Nitrate + Reduced acceptor (R00798, EC 1.7.99.-). Catalysed by nitrate reductase / nitrite oxidoreductase, beta subunit: narH (LHJ69_18010); nitrate reductase gamma subunit: narI (LHJ69_18000).
2. Nitrite <=> Ammonia. Ammonia + 3 NAD+ + 2 H2O <=> Nitrite + 3 NADH + 3 H+ (R00787, EC 1.7.1.4). Catalysed by nitrite reductase [NAD(P)H] small subunit: nirD (LHJ69_01060); nitrite reductase [NAD(P)H] large subunit: nirB (LHJ69_01065). Alternatively: Ammonia + 3 NADP+ + 2 H2O <=> Nitrite + 3 NADPH + 3 H+ (R00789, EC 1.7.1.4). Catalysed by nitrite reductase [NAD(P)H] small subunit: nirD; nitrite reductase [NAD(P)H] large subunit: nirB.

[Reaction sequence 4 (genes listed for only part of it)]
1. beta-D-Glucose 6-phosphate <=> D-Glucono-1,5-lactone 6-phosphate. Reaction R02736 (zwf), as in step 1 of reaction sequence 2. Alternatively: beta-D-Glucose 6-phosphate + NAD+ <=> D-Glucono-1,5-lactone 6-phosphate + NADH + H+ (R10907, EC 1.1.1.363). Catalysed by glucose-6-phosphate 1-dehydrogenase: zwf.
2. D-Glucono-1,5-lactone 6-phosphate <=> 6-Phospho-D-gluconate. Reaction R02035.
3. 6-Phospho-D-gluconate <=> D-Ribulose 5-phosphate. 6-Phospho-D-gluconate + NADP+ <=> D-Ribulose 5-phosphate + CO2 + NADPH + H+ (R01528, EC 1.1.1.44). Catalysed by 6-phosphogluconate dehydrogenase: gnd (LHJ69_09195). Alternatively: 6-Phospho-D-gluconate + NAD+ <=> D-Ribulose 5-phosphate + CO2 + NADH + H+ (R10221, EC 1.1.1.343). Catalysed by 6-phosphogluconate dehydrogenase: gnd.
4. D-Ribulose 5-phosphate <=> D-Xylulose 5-phosphate. Reaction R01529 (rpe), as in step 4 of reaction sequence 1.
5. From the product of step 3: D-Ribulose 5-phosphate <=> D-Ribose 5-phosphate. Reaction R01056 (rpiA), as in step 5 of reaction sequence 1.
6. D-Ribose 5-phosphate + D-Xylulose 5-phosphate <=> Sedoheptulose 7-phosphate + D-Glyceraldehyde 3-phosphate. Reaction R01641.
7. Sedoheptulose 7-phosphate + D-Glyceraldehyde 3-phosphate <=> D-Erythrose 4-phosphate + D-Fructose 6-phosphate. Reaction R08575 (tal), as in step 2 of reaction sequence 1.
8. D-Erythrose 4-phosphate + D-Xylulose 5-phosphate <=> D-Fructose 6-phosphate + D-Glyceraldehyde 3-phosphate. Reaction R01067.
9. D-Fructose 6-phosphate <=> alpha-D-Glucose 6-phosphate. alpha-D-Glucose 6-phosphate <=> D-Fructose 6-phosphate (R13199, EC 5.3.1.9). Catalysed by glucose-6-phosphate isomerase: pgi (LHJ69_09495).
10. alpha-D-Glucose 6-phosphate <=> beta-D-Glucose 6-phosphate (R02739, EC 5.3.1.9). Catalysed by glucose-6-phosphate isomerase: pgi.

[Reaction sequence 5 (genes listed for only part of it)]
1. CO2 + D-Ribulose 1,5-bisphosphate <=> 3-Phospho-D-glycerate. Reaction R00024.
2. 3-Phospho-D-glycerate <=> 3-Phospho-D-glyceroyl phosphate. Reaction R01512.
3. 3-Phospho-D-glyceroyl phosphate <=> D-Glyceraldehyde 3-phosphate. D-Glyceraldehyde 3-phosphate + Orthophosphate + NAD+ <=> 3-Phospho-D-glyceroyl phosphate + NADH + H+ (R01061, EC 1.2.1.12). Catalysed by glyceraldehyde 3-phosphate dehydrogenase (phosphorylating): gap (LHJ69_02075).
4. D-Glyceraldehyde 3-phosphate <=> Glycerone phosphate (R01015, EC 5.3.1.1). Catalysed by triosephosphate isomerase (TIM): tpiA (LHJ69_17375).
5. D-Glyceraldehyde 3-phosphate + Glycerone phosphate <=> D-Fructose 1,6-bisphosphate. D-Fructose 1,6-bisphosphate <=> Glycerone phosphate + D-Glyceraldehyde 3-phosphate (R01068, EC 4.1.2.13). Catalysed by fructose-bisphosphate aldolase, class II: fba (LHJ69_08190).
6. D-Fructose 1,6-bisphosphate <=> D-Fructose 6-phosphate. Reaction R00762.
7. D-Fructose 6-phosphate + D-Glyceraldehyde 3-phosphate <=> D-Erythrose 4-phosphate + D-Xylulose 5-phosphate. Reaction R01067.
8. D-Erythrose 4-phosphate + Glycerone phosphate <=> Sedoheptulose 1,7-bisphosphate. Sedoheptulose 1,7-bisphosphate <=> Glycerone phosphate + D-Erythrose 4-phosphate (R01829, EC 4.1.2.13). Catalysed by fructose-bisphosphate aldolase, class II: fba.
9. From the product of step 7: D-Erythrose 4-phosphate + D-Fructose 6-phosphate <=> Sedoheptulose 7-phosphate + D-Glyceraldehyde 3-phosphate. Reaction R08575 (tal), as in step 2 of reaction sequence 1.
10. From the product of step 8: Sedoheptulose 1,7-bisphosphate <=> Sedoheptulose 7-phosphate. Reaction R01845.
11. Sedoheptulose 7-phosphate + D-Glyceraldehyde 3-phosphate <=> D-Ribose 5-phosphate + D-Xylulose 5-phosphate. Reaction R01641.
12. D-Ribose 5-phosphate <=> D-Ribulose 5-phosphate. Reaction R01056 (rpiA), as in step 5 of reaction sequence 1.
13. From the product of step 11: D-Xylulose 5-phosphate <=> D-Ribulose 5-phosphate. Reaction R01529 (rpe), as in step 4 of reaction sequence 1.
14. D-Ribulose 5-phosphate <=> D-Ribulose 1,5-bisphosphate. Reaction R01523.

[Further reactions]
Acetyl-CoA <=> Malonyl-CoA. ATP + Acetyl-CoA + HCO3- <=> ADP + Orthophosphate + Malonyl-CoA (R00742, EC 6.4.1.2). Catalysed by acetyl-CoA carboxylase carboxyl transferase subunit beta: accD (LHJ69_15785); acetyl-CoA carboxylase biotin carboxyl carrier protein: accB (LHJ69_09705).
(R)-Methylmalonyl-CoA <=> Succinyl-CoA (R00833, EC 5.4.99.2). Catalysed by methylmalonyl-CoA mutase: scpA (LHJ69_15690).
Succinate <=> Fumarate. Quinone + Succinate <=> Hydroquinone + Fumarate (R02164, EC 1.3.5.1). Catalysed by succinate dehydrogenase flavoprotein subunit: sdhA (LHJ69_15455); succinate dehydrogenase cytochrome b subunit: sdhC (LHJ69_15445); succinate dehydrogenase membrane anchor subunit: sdhD (LHJ69_15450).
Acetoacetyl-CoA <=> Acetyl-CoA. 2 Acetyl-CoA <=> CoA + Acetoacetyl-CoA (R00238, EC 2.3.1.16, 2.3.1.9). Catalysed by acetyl-CoA C-acetyltransferase: LHJ69_08800; acetyl-CoA acyltransferase: LHJ69_22910.
Phosphoenolpyruvate <=> Oxaloacetate. Orthophosphate + Oxaloacetate <=> H2O + Phosphoenolpyruvate + CO2 (R00345, EC 4.1.1.31). Catalysed by phosphoenolpyruvate carboxylase: ppc (LHJ69_19460).
Succinate <=> Succinyl-CoA. ATP + Succinate + CoA <=> ADP + Orthophosphate + Succinyl-CoA (R00405, EC 6.2.1.5). Catalysed by succinyl-CoA synthetase alpha subunit: sucD (LHJ69_02820); succinyl-CoA synthetase beta subunit: sucC (LHJ69_02825).
Isocitrate <=> cis-Aconitate. Isocitrate <=> cis-Aconitate + H2O (R01900, EC 4.2.1.3). Catalysed by aconitate hydratase 2 / 2-methylisocitrate dehydratase: acnB (LHJ69_15410); aconitate hydratase A / 2-methylisocitrate dehydratase: acnA (LHJ69_13780).
cis-Aconitate <=> Citrate. Citrate <=> cis-Aconitate + H2O (R01325, EC 4.2.1.3). Catalysed by aconitate hydratase 2 / 2-methylisocitrate dehydratase: acnB; aconitate hydratase A / 2-methylisocitrate dehydratase: acnA.
Acetoacetyl-CoA <=> (R)-3-Hydroxybutanoyl-CoA. (R)-3-Hydroxybutanoyl-CoA + NADP+ <=> Acetoacetyl-CoA + NADPH + H+ (R01977, EC 1.1.1.36). Catalysed by acetoacetyl-CoA reductase: phbB (LHJ69_10935).
Oxaloacetate + Acetyl-CoA <=> Citrate. Citrate + CoA <=> Acetyl-CoA + H2O + Oxaloacetate (R00351, EC 2.3.3.1, 2.3.3.5). Catalysed by citrate synthase: gltA (LHJ69_15470); 2-methylcitrate synthase: prpC (LHJ69_08595).
5-Aminopentanoate <=> 5-Oxopentanoate. 5-Aminopentanoate + 2-Oxoglutarate <=> 5-Oxopentanoate + L-Glutamate (R02274, EC 2.6.1.48). Catalysed by 4-aminobutyrate aminotransferase / (S)-3-amino-2-methylpropionate transaminase / 5-aminovalerate transaminase: LHJ69_00645.
Glutarate <=> Glutaryl-CoA. Glutarate + Succinyl-CoA <=> Glutaryl-CoA + Succinate (R13035, EC 2.8.3.-). Catalysed by glutaryl-CoA transferase: LHJ69_01515.
Delta1-Piperideine-2-carboxylate <=> L-Pipecolate. L-Pipecolate + NADP+ <=> Delta1-Piperideine-2-carboxylate + NADPH + H+ (R02203, EC 1.5.1.1). Catalysed by 1-piperideine-2-carboxylate/1-pyrroline-2-carboxylate reductase [NAD(P)H]: LHJ69_10875.
L-2-Aminoadipate 6-semialdehyde <=> L-2-Aminoadipate (R13037). Catalysed by L-aminoadipate-semialdehyde dehydrogenase: LHJ69_01825.
Glycine <=> L-Serine. 5,10-Methylenetetrahydrofolate + Glycine + H2O <=> Tetrahydrofolate + L-Serine (R00945, EC 2.1.2.1). Catalysed by glycine hydroxymethyltransferase: LHJ69_16590.
Hydroxypyruvate <=> D-Glycerate. D-Glycerate + NAD+ <=> Hydroxypyruvate + NADH + H+ (R01388, EC 1.1.1.81). Catalysed by glyoxylate/hydroxypyruvate/2-ketogluconate reductase: LHJ69_10800.
2-Phospho-D-glycerate <=> Phosphoenolpyruvate. 2-Phospho-D-glycerate <=> Phosphoenolpyruvate + H2O (R00658, EC 4.2.1.11). Catalysed by enolase 1/2/3: eno (LHJ69_17600).
Phenylacetic acid <=> Phenylacetyl-CoA. ATP + Phenylacetic acid + CoA <=> AMP + Diphosphate + Phenylacetyl-CoA (R02539, EC 6.2.1.30). Catalysed by phenylacetate-CoA ligase: paaF (LHJ69_19595).
Phenylacetyl-CoA <=> 2-(1,2-Epoxy-1,2-dihydrophenyl)acetyl-CoA. Phenylacetyl-CoA + Oxygen + NADPH + H+ <=> 2-(1,2-Epoxy-1,2-dihydrophenyl)acetyl-CoA + H2O + NADP+ (R09838, EC 1.14.13.149). Catalysed by ring-1,2-phenylacetyl-CoA epoxidase subunit PaaA: paaA (LHJ69_19590); ring-1,2-phenylacetyl-CoA epoxidase subunit PaaB: paaB (LHJ69_19585); ring-1,2-phenylacetyl-CoA epoxidase subunit PaaC: paaC (LHJ69_19580); ring-1,2-phenylacetyl-CoA epoxidase subunit PaaD: paaJ (LHJ69_19575); ring-1,2-phenylacetyl-CoA epoxidase subunit PaaE: paaK (LHJ69_19570).
2-Oxepin-2(3H)-ylideneacetyl-CoA <=> 3-Oxo-5,6-dehydrosuberyl-CoA semialdehyde. 2-Oxepin-2(3H)-ylideneacetyl-CoA + H2O <=> 3-Oxo-5,6-dehydrosuberyl-CoA semialdehyde (R09836, EC 3.3.2.12). Catalysed by oxepin-CoA hydrolase / 3-oxo-5,6-dehydrosuberyl-CoA semialdehyde dehydrogenase: paaZ (LHJ69_19555).
3-Oxo-5,6-dehydrosuberyl-CoA semialdehyde <=> 3-Oxo-5,6-dehydrosuberyl-CoA. 3-Oxo-5,6-dehydrosuberyl-CoA semialdehyde + NADP+ + H2O <=> 3-Oxo-5,6-dehydrosuberyl-CoA + NADPH + H+ (R09820, EC 1.2.1.91). Catalysed by oxepin-CoA hydrolase / 3-oxo-5,6-dehydrosuberyl-CoA semialdehyde dehydrogenase: paaZ.
3-Oxoadipyl-CoA <=> Succinyl-CoA. Succinyl-CoA + Acetyl-CoA <=> CoA + 3-Oxoadipyl-CoA (R00829, EC 2.3.1.16, 2.3.1.174). Catalysed by acetyl-CoA acyltransferase: LHJ69_22910; 3-oxoadipyl-CoA thiolase: pcaF (LHJ69_01695).
10-Formyltetrahydrofolate <=> 5,10-Methenyltetrahydrofolate. 5,10-Methenyltetrahydrofolate + H2O <=> 10-Formyltetrahydrofolate + H+ (R01655, EC 3.5.4.9). Catalysed by methylenetetrahydrofolate dehydrogenase (NADP+) / methenyltetrahydrofolate cyclohydrolase: folD (LHJ69_10835).
5,10-Methenyltetrahydrofolate <=> 5,10-Methylenetetrahydrofolate. 5,10-Methylenetetrahydrofolate + NADP+ <=> 5,10-Methenyltetrahydrofolate + NADPH (R01220, EC 1.5.1.5). Catalysed by methylenetetrahydrofolate dehydrogenase (NADP+) / methenyltetrahydrofolate cyclohydrolase: folD.
5,10-Methylenetetrahydrofolate <=> 5-Methyltetrahydrofolate. 5-Methyltetrahydrofolate + NAD+ <=> 5,10-Methylenetetrahydrofolate + NADH + H+ (R07168, EC 1.5.1.54). Catalysed by methylenetetrahydrofolate reductase (NADH): metF (LHJ69_08355).
L-Aspartate <=> 4-Phospho-L-aspartate. ATP + L-Aspartate <=> ADP + 4-Phospho-L-aspartate (R00480, EC 2.7.2.4). Catalysed by aspartate kinase: LHJ69_13395.
4-Phospho-L-aspartate <=> L-Aspartate 4-semialdehyde. L-Aspartate 4-semialdehyde + Orthophosphate + NADP+ <=> 4-Phospho-L-aspartate + NADPH + H+ (R02291, EC 1.2.1.11). Catalysed by aspartate-semialdehyde dehydrogenase: asd (LHJ69_15755).
D-Fructose 6-phosphate <=> D-Fructose 1,6-bisphosphate. ATP + D-Fructose 6-phosphate <=> ADP + D-Fructose 1,6-bisphosphate (R00756, EC 2.7.1.11). Catalysed by ATP-dependent phosphofructokinase / diphosphate-dependent phosphofructokinase: LHJ69_00730.
Sulfate <=> Adenylyl sulfate. ATP + Sulfate <=> Diphosphate + Adenylyl sulfate (R00529, EC 2.7.7.4). Catalysed by bifunctional enzyme CysN/CysC: cysC (LHJ69_15080); sulfate adenylyltransferase subunit 2: cysD (LHJ69_10675).
Adenylyl sulfate <=> 3'-Phosphoadenylyl sulfate. ATP + Adenylyl sulfate <=> ADP + 3'-Phosphoadenylyl sulfate (R00509, EC 2.7.1.25). Catalysed by bifunctional enzyme CysN/CysC: cysC.
3-(Methylthio)propanoyl-CoA <=> 3-(Methylthio)acryloyl-CoA. 3-(Methylthio)propanoyl-CoA + Acceptor <=> 3-(Methylthio)acryloyl-CoA + Reduced acceptor (R11130, EC 1.3.99.41). Catalysed by 3-(methylsulfanyl)propanoyl-CoA dehydrogenase: LHJ69_20670.
Nitrate <=> Nitrite. Nitrate + Hydroquinone <=> Nitrite + Quinone + H2O (R09497, EC 1.7.5.1). Catalysed by nitrate reductase / nitrite oxidoreductase, beta subunit: narH; nitrate reductase gamma subunit: narI.
Thiosulfate <=> Sulfate. Thiosulfate + 5 H2O + 8 Ferricytochrome c <=> 2 Sulfate + 8 Ferrocytochrome c + 10 H+ (R10151). Catalysed by L-cysteine S-thiosulfotransferase: soxA (LHJ69_03655); L-cysteine S-thiosulfotransferase: soxX (LHJ69_03650); sulfane dehydrogenase subunit SoxC: soxC (LHJ69_03675); sulfur-oxidizing protein SoxY: soxY (LHJ69_03665); sulfur-oxidizing protein SoxZ: soxZ (LHJ69_03660).
2-Methylcitrate <=> 2-Methyl-trans-aconitate. 2-Methylcitrate <=> 2-Methyl-trans-aconitate + H2O (R11263, EC 4.2.1.117). Catalysed by 2-methylcitrate dehydratase (2-methyl-trans-aconitate forming): acnD (LHJ69_08590).
2-Methyl-trans-aconitate <=> (Z)-But-2-ene-1,2,3-tricarboxylate (R11264, EC 5.3.3.-). Catalysed by 2-methylaconitate isomerase: prpF (LHJ69_08585).
(Z)-But-2-ene-1,2,3-tricarboxylate <=> (2S,3R)-3-Hydroxybutane-1,2,3-tricarboxylate. (2S,3R)-3-Hydroxybutane-1,2,3-tricarboxylate <=> (Z)-But-2-ene-1,2,3-tricarboxylate + H2O (R04425, EC 4.2.1.99). Catalysed by aconitate hydratase 2 / 2-methylisocitrate dehydratase: acnB; aconitate hydratase A / 2-methylisocitrate dehydratase: acnA.
Nitrous oxide <=> Nitrogen. Nitrogen + 2 Ferricytochrome c + H2O <=> Nitrous oxide + 2 Ferrocytochrome c + 2 H+ (R02804, EC 1.7.2.4). Catalysed by nitrous-oxide reductase: LHJ69_17860.
Glycolate <=> Glyoxylate. Glycolate + NADP+ <=> Glyoxylate + NADPH + H+ (R00465, EC 1.1.1.79). Catalysed by glyoxylate/hydroxypyruvate/2-ketogluconate reductase: LHJ69_10800.
Glycolate <=> Glyoxylate. Glycolate + Oxygen <=> Glyoxylate + Hydrogen peroxide (R00475, EC 1.1.3.15). Catalysed by glycolate dehydrogenase FAD-binding subunit: glcE (LHJ69_06225); glycolate dehydrogenase iron-sulfur subunit: glcF (LHJ69_06215).
Glycolate <=> Glyoxylate. Glycolate + Acceptor <=> Glyoxylate + Reduced acceptor (R00476, EC 1.1.99.14). Catalysed by glycolate dehydrogenase FAD-binding subunit: glcE; glycolate dehydrogenase iron-sulfur subunit: glcF.
Fumarate + Acetoacetate <=> 4-Fumarylacetoacetate. Acetoacetate + Fumarate <=> 4-Fumarylacetoacetate + H2O (R01364, EC 3.7.1.2). Catalysed by fumarylacetoacetase: fahA (LHJ69_11125).
Pyruvate <=> Phosphoenolpyruvate. ATP + Pyruvate <=> ADP + Phosphoenolpyruvate (R00200, EC 2.7.1.40). Catalysed by pyruvate kinase: pyk (LHJ69_08165).
Phosphonoacetaldehyde <=> Acetaldehyde. Phosphonoacetaldehyde + H2O <=> Acetaldehyde + Orthophosphate (R00747, EC 3.11.1.1). Catalysed by phosphonoacetaldehyde hydrolase: LHJ69_19245.
Pyruvate <=> Acetyl-CoA. Pyruvate + CoA + NAD+ <=> Acetyl-CoA + CO2 + NADH + H+ (R00209, EC 1.2.1.104). Catalysed by pyruvate dehydrogenase E1 component: aceE (LHJ69_10850); dihydrolipoyl dehydrogenase: lpdA (LHJ69_10860), lpdA (LHJ69_20625); pyruvate dehydrogenase E2 component (dihydrolipoyllysine-residue acetyltransferase): aceF (LHJ69_10855).
Pyruvate + Succinate semialdehyde <=> 2,4-Dihydroxyhept-2-enedioate. Succinate semialdehyde + Pyruvate <=> 2,4-Dihydroxyhept-2-enedioate (R01647, EC 4.1.2.52). Catalysed by 4-hydroxy-2-oxoheptanedioate aldolase: hpaI (LHJ69_07790).
2-Oxoglutarate <=> Succinyl-CoA. 2-Oxoglutarate + CoA + NAD+ <=> Succinyl-CoA + CO2 + NADH + H+ (R08549, EC 1.2.1.105). Catalysed by dihydrolipoyl dehydrogenase: lpdA; 2-oxoglutarate dehydrogenase E2 component (dihydrolipoamide succinyltransferase): odhB (LHJ69_20630).
4-Aminobutanoate <=> Succinate semialdehyde. 4-Aminobutanoate + 2-Oxoglutarate <=> Succinate semialdehyde + L-Glutamate (R01648, EC 2.6.1.19). Catalysed by 4-aminobutyrate aminotransferase / (S)-3-amino-2-methylpropionate transaminase / 5-aminovalerate transaminase: LHJ69_00645.
L-Glutamate <=> L-Glutamyl-tRNA(Glu). tRNA(Glu) + L-Glutamate + ATP <=> L-Glutamyl-tRNA(Glu) + Diphosphate + AMP (R05578, EC 6.1.1.17). Catalysed by glutamyl-tRNA synthetase: gltX (LHJ69_15815).
L-Glutamyl-tRNA(Glu) <=> (S)-4-Amino-5-oxopentanoate. L-Glutamyl-tRNA(Glu) + NADPH + H+ <=> (S)-4-Amino-5-oxopentanoate + tRNA(Glu) + NADP+ (R04109, EC 1.2.1.70). Catalysed by glutamyl-tRNA reductase: hemA (LHJ69_09620).
(S)-4-Amino-5-oxopentanoate <=> 5-Aminolevulinate. 5-Aminolevulinate <=> (S)-4-Amino-5-oxopentanoate (R02272, EC 5.4.3.8). Catalysed by glutamate-1-semialdehyde 2,1-aminomutase: LHJ69_00390, hemL (LHJ69_09805).
5-Aminolevulinate <=> Porphobilinogen. 2 5-Aminolevulinate <=> Porphobilinogen + 2 H2O (R00036, EC 4.2.1.24). Catalysed by porphobilinogen synthase: hemB (LHJ69_01620).
Porphobilinogen <=> Hydroxymethylbilane. 4 Porphobilinogen + H2O <=> Hydroxymethylbilane + 4 Ammonia (R00084, EC 2.5.1.61). Catalysed by hydroxymethylbilane synthase: hemC (LHJ69_19455).
Hydroxymethylbilane <=> Uroporphyrinogen III. Hydroxymethylbilane <=> Uroporphyrinogen III + H2O (R03165, EC 4.2.1.75). Catalysed by uroporphyrinogen-III synthase: LHJ69_19450.
Isocitrate <=> Glyoxylate. Isocitrate <=> Succinate + Glyoxylate (R00479, EC 4.1.3.1). Catalysed by isocitrate/methylisocitrate lyase: aceA (LHJ69_16215).
Glycerone phosphate <=> Methylglyoxal. Glycerone phosphate <=> Methylglyoxal + Orthophosphate (R01016, EC 4.2.3.3). Catalysed by methylglyoxal synthase: LHJ69_07095.
D-Fructose 6-phosphate <=> D-Fructose 1,6-bisphosphate. Diphosphate + D-Fructose 6-phosphate <=> Orthophosphate + D-Fructose 1,6-bisphosphate (R00764, EC 2.7.1.90). Catalysed by ATP-dependent phosphofructokinase / diphosphate-dependent phosphofructokinase: LHJ69_00730.
D-Ribose 5-phosphate <=> 5-Phospho-alpha-D-ribose 1-diphosphate. ATP + D-Ribose 5-phosphate <=> AMP + 5-Phospho-alpha-D-ribose 1-diphosphate (R01049, EC 2.7.6.1). Catalysed by ribose-phosphate pyrophosphokinase: LHJ69_23130.
D-Lysine <=> 6-Amino-2-oxohexanoate. D-Lysine + 2-Oxo acid <=> 6-Amino-2-oxohexanoate + D-Amino acid (R02851, EC 2.6.1.21). Catalysed by D-alanine transaminase: LHJ69_01595.
Delta1-Piperideine-2-carboxylate <=> L-Pipecolate. L-Pipecolate + NAD+ <=> Delta1-Piperideine-2-carboxylate + NADH + H+ (R02201, EC 1.5.1.1). Catalysed by 1-piperideine-2-carboxylate/1-pyrroline-2-carboxylate reductase [NAD(P)H]: LHJ69_10875.
Hydrogen sulfide + O-Acetyl-L-serine <=> Acetate + L-Cysteine. O-Acetyl-L-serine + Hydrogen sulfide <=> L-Cysteine + Acetate (R00897, EC 2.5.1.47). Catalysed by cysteine synthase: cysK (LHJ69_22790).
L-Serine <=> 5,10-Methylenetetrahydromethanopterin. L-Serine + 5,6,7,8-Tetrahydromethanopterin <=> 5,10-Methylenetetrahydromethanopterin + Glycine + H2O (R09099, EC 2.1.2.1). Catalysed by glycine hydroxymethyltransferase: LHJ69_16590.
2-Phospho-D-glycerate <=> 3-Phospho-D-glycerate (R01518, EC 5.4.2.12). Catalysed by 2,3-bisphosphoglycerate-independent phosphoglycerate mutase: gpmI (LHJ69_02920).
6-Phospho-D-gluconate <=> 6-Phospho-2-dehydro-D-gluconate. 6-Phospho-D-gluconate + NAD+ <=> 6-Phospho-2-dehydro-D-gluconate + NADH + H+ (R02032, EC 1.1.1.43). Catalysed by phosphogluconate 2-dehydrogenase: LHJ69_11830.
6-Phospho-D-gluconate <=> 6-Phospho-2-dehydro-D-gluconate. 6-Phospho-D-gluconate + NADP+ <=> 6-Phospho-2-dehydro-D-gluconate + NADPH + H+ (R02034, EC 1.1.1.43). Catalysed by phosphogluconate 2-dehydrogenase: LHJ69_11830.
alpha-D-Glucose 6-phosphate <=> beta-D-Fructose 6-phosphate (R02740, EC 5.3.1.9). Catalysed by glucose-6-phosphate isomerase: pgi.
Homogentisate <=> 4-Maleylacetoacetate. Homogentisate + Oxygen <=> 4-Maleylacetoacetate (R02519, EC 1.13.11.5). Catalysed by homogentisate 1,2-dioxygenase: hmgA (LHJ69_11120).
4-Maleylacetoacetate <=> 4-Fumarylacetoacetate (R03181, EC 5.2.1.2). Catalysed by maleylacetoacetate isomerase: maiA (LHJ69_10910), maiA (LHJ69_23795).
3,4-Dihydroxybenzoate <=> 3-Carboxy-cis,cis-muconate. 3,4-Dihydroxybenzoate + Oxygen <=> 3-Carboxy-cis,cis-muconate (R01631, EC 1.13.11.3). Catalysed by protocatechuate 3,4-dioxygenase, alpha subunit: LHJ69_11760; protocatechuate 3,4-dioxygenase, beta subunit: pcaH (LHJ69_11755).
Formate <=> CO2. Formate + NAD+ <=> H+ + CO2 + NADH (R00519, EC 1.17.1.9). Catalysed by formate dehydrogenase major subunit: fdnG (LHJ69_19890); formate dehydrogenase iron-sulfur subunit: fdxH (LHJ69_19885).
S-(Hydroxymethyl)glutathione <=> S-Formylglutathione. S-(Hydroxymethyl)glutathione + NAD+ <=> S-Formylglutathione + NADH + H+ (R06983, EC 1.1.1.284). Catalysed by S-(hydroxymethyl)glutathione dehydrogenase / alcohol dehydrogenase: LHJ69_21855.
S-Formylglutathione <=> Formate. S-Formylglutathione + H2O <=> Formate + Glutathione (R00527, EC 3.1.2.12). Catalysed by S-formylglutathione hydrolase: fghA (LHJ69_21860).
D-Gluconic acid <=> 2-Keto-D-gluconic acid. D-Gluconic acid + NADP+ <=> 2-Keto-D-gluconic acid + NADPH + H+ (R01739, EC 1.1.1.215). Catalysed by glyoxylate/hydroxypyruvate/2-ketogluconate reductase: LHJ69_10800.
2-Dehydro-3-deoxy-D-gluconate <=> (4S)-4,6-Dihydroxy-2,5-dioxohexanoate. 2-Dehydro-3-deoxy-D-gluconate + NAD+ <=> (4S)-4,6-Dihydroxy-2,5-dioxohexanoate + NADH + H+ (R01542, EC 1.1.1.127). Catalysed by 2-dehydro-3-deoxy-D-gluconate 5-dehydrogenase: kduD (LHJ69_10415).
L-Aspartate 4-semialdehyde <=> (2S,4S)-4-Hydroxy-2,3,4,5-tetrahydrodipicolinate. L-Aspartate 4-semialdehyde + Pyruvate <=> (2S,4S)-4-Hydroxy-2,3,4,5-tetrahydrodipicolinate + H2O (R10147, EC 4.3.3.7). Catalysed by 4-hydroxy-tetrahydrodipicolinate synthase: dapA (LHJ69_14665), dapA (LHJ69_19775).
3-Oxopimeloyl-CoA <=> Glutaryl-CoA. 3-Oxopimeloyl-CoA + CoA <=> Glutaryl-CoA + Acetyl-CoA (R05586, EC 2.3.1.16). Catalysed by acetyl-CoA acyltransferase: LHJ69_22910.
5-Hydroxyisourate <=> 5-Hydroxy-2-oxo-4-ureido-2,5-dihydro-1H-imidazole-5-carboxylate. 5-Hydroxyisourate + H2O <=> 5-Hydroxy-2-oxo-4-ureido-2,5-dihydro-1H-imidazole-5-carboxylate (R06601, EC 3.5.2.17). Catalysed by 5-hydroxyisourate hydrolase: uraH (LHJ69_21870).
(S)-Allantoin <=> Allantoate. (S)-Allantoin + H2O <=> Allantoate (R02425, EC 3.5.2.5). Catalysed by allantoinase: puuE (LHJ69_21880).
Urea <=> HCO3- + Ammonia. Urea + 2 H2O <=> HCO3- + 2 Ammonia (R13420, EC 3.5.1.5). Catalysed by urease subunit alpha: ureC (LHJ69_22070); urease subunit gamma: LHJ69_22055.
Thiosulfate <=> Sulfite. Thiosulfate + Cyanide ion <=> Sulfite + Thiocyanate (R01931, EC 2.8.1.1). Catalysed by thiosulfate/3-mercaptopyruvate sulfurtransferase: LHJ69_11520.
D-Glucose 1-phosphate <=> UDP-glucose. UTP + D-Glucose 1-phosphate <=> Diphosphate + UDP-glucose (R00289, EC 2.7.7.9). Catalysed by UTP--glucose-1-phosphate uridylyltransferase: galU (LHJ69_14965).
O-Phospho-L-serine <=> L-Serine. O-Phospho-L-serine + H2O <=> L-Serine + Orthophosphate (R00582, EC 3.1.3.3). Catalysed by phosphoserine phosphatase: serB (LHJ69_19660).
Ethanol <=> Acetaldehyde. Ethanol + NAD+ <=> Acetaldehyde + NADH + H+ (R00754, EC 1.1.1.1). Catalysed by S-(hydroxymethyl)glutathione dehydrogenase / alcohol dehydrogenase: LHJ69_21855; alcohol dehydrogenase, propanol-preferring: adhP (LHJ69_00770).
D-Fructose 1-phosphate <=> Glycerone phosphate. D-Fructose 1-phosphate <=> Glycerone phosphate + D-Glyceraldehyde (R02568, EC 4.1.2.13). Catalysed by fructose-bisphosphate aldolase, class II: fba.
beta-D-Glucose <=> beta-D-Glucose 6-phosphate. ATP + beta-D-Glucose <=> ADP + beta-D-Glucose 6-phosphate (R01600, EC 2.7.1.2). Catalysed by glucokinase: glk (LHJ69_06350), glk (LHJ69_17160).
alpha-D-Glucose <=> alpha-D-Glucose 6-phosphate. ATP + alpha-D-Glucose <=> ADP + alpha-D-Glucose 6-phosphate (R01786, EC 2.7.1.2). Catalysed by glucokinase: glk.
Pyridoxamine <=> Pyridoxal. Pyridoxamine + H2O + Oxygen <=> Pyridoxal + Ammonia + Hydrogen peroxide (R01710, EC 1.4.3.5). Catalysed by pyridoxamine 5'-phosphate oxidase: pdxH (LHJ69_16530).
Pyridoxine <=> Pyridoxal. Pyridoxine + Oxygen <=> Pyridoxal + Hydrogen peroxide (R01711, EC 1.4.3.5). Catalysed by pyridoxamine 5'-phosphate oxidase: pdxH.
O-Phospho-L-homoserine <=> L-Threonine. O-Phospho-L-homoserine + H2O <=> L-Threonine + Orthophosphate (R01466, EC 4.2.3.1). Catalysed by threonine synthase: thrC (LHJ69_19030).
L-Threonine <=> Glycine. L-Threonine <=> Glycine + Acetaldehyde (R00751, EC 4.1.2.48). Catalysed by threonine aldolase: ltaE (LHJ69_07465).
Pectate <=> 4-(4-Deoxy-alpha-D-gluc-4-enuronosyl)-D-galacturonate. Pectate <=> 4-(4-Deoxy-alpha-D-gluc-4-enuronosyl)-D-galacturonate + Pectate (R02361, EC 4.2.2.2). Catalysed by pectate lyase: LHJ69_10445.
N-Succinyl-LL-2,6-diaminoheptanedioate <=> LL-2,6-Diaminoheptanedioate. N-Succinyl-LL-2,6-diaminoheptanedioate + H2O <=> Succinate + LL-2,6-Diaminoheptanedioate (R02734, EC 3.5.1.18). Catalysed by succinyl-diaminopimelate desuccinylase: dapE (LHJ69_15910).
LL-2,6-Diaminoheptanedioate <=> meso-2,6-Diaminoheptanedioate (R02735, EC 5.1.1.7). Catalysed by diaminopimelate epimerase: dapF (LHJ69_08415).
meso-2,6-Diaminoheptanedioate <=> L-Lysine. meso-2,6-Diaminoheptanedioate <=> L-Lysine + CO2 (R00451, EC 4.1.1.20). Catalysed by diaminopimelate decarboxylase: lysA (LHJ69_11555).
2-Carboxy-2,5-dihydro-5-oxofuran-2-acetate <=> 3-Carboxy-cis,cis-muconate (R03307, EC 5.5.1.2). Catalysed by 3-carboxy-cis,cis-muconate cycloisomerase: pcaB (LHJ69_21040).
3-Hydroxy-3-(4-methylpent-3-en-1-yl)glutaryl-CoA <=> 7-Methyl-3-oxo-6-octenoyl-CoA. 3-Hydroxy-3-(4-methylpent-3-en-1-yl)glutaryl-CoA <=> 7-Methyl-3-oxo-6-octenoyl-CoA + Acetate (R08090, EC 4.1.3.4). Catalysed by hydroxymethylglutaryl-CoA lyase: LHJ69_01895.
7-Methyl-3-oxo-6-octenoyl-CoA <=> 5-Methylhex-4-enoyl-CoA + Acetyl-CoA. 7-Methyl-3-oxo-6-octenoyl-CoA + CoA <=> 5-Methylhex-4-enoyl-CoA + Acetyl-CoA (R08091, EC 2.3.1.16). Catalysed by acetyl-CoA acyltransferase: LHJ69_22910.
5-Methyl-3-oxo-4-hexenoyl-CoA <=> 3-Methylcrotonyl-CoA. 5-Methyl-3-oxo-4-hexenoyl-CoA + CoA <=> 3-Methylcrotonyl-CoA + Acetyl-CoA (R08095, EC 2.3.1.16). Catalysed by acetyl-CoA acyltransferase: LHJ69_22910.
2-Aminoethylphosphonate <=> Phosphonoacetaldehyde. 2-Aminoethylphosphonate + Pyruvate <=> Phosphonoacetaldehyde + L-Alanine (R04152, EC 2.6.1.37). Catalysed by 2-aminoethylphosphonate-pyruvate transaminase: LHJ69_19240.
O-Phospho-L-serine <=> 3-Phosphonooxypyruvate. O-Phospho-L-serine + 2-Oxoglutarate <=> 3-Phosphonooxypyruvate + L-Glutamate (R04173, EC 2.6.1.52). Catalysed by phosphoserine aminotransferase: serC (LHJ69_18095).
2,3,4,5-Tetrahydrodipicolinate <=> (2S,4S)-4-Hydroxy-2,3,4,5-tetrahydrodipicolinate. 2,3,4,5-Tetrahydrodipicolinate + NAD+ + H2O <=> (2S,4S)-4-Hydroxy-2,3,4,5-tetrahydrodipicolinate + NADH + H+ (R04198, EC 1.17.1.8). Catalysed by 4-hydroxy-tetrahydrodipicolinate reductase: dapB (LHJ69_03460).
2,3,4,5-Tetrahydrodipicolinate <=> (2S,4S)-4-Hydroxy-2,3,4,5-tetrahydrodipicolinate. 2,3,4,5-Tetrahydrodipicolinate + NADP+ + H2O <=> (2S,4S)-4-Hydroxy-2,3,4,5-tetrahydrodipicolinate + NADPH + H+ (R04199, EC 1.17.1.8). Catalysed by 4-hydroxy-tetrahydrodipicolinate reductase: dapB.
2,3,4,5-Tetrahydrodipicolinate <=> N-Succinyl-2-L-amino-6-oxoheptanedioate. Succinyl-CoA + 2,3,4,5-Tetrahydrodipicolinate + H2O <=> CoA + N-Succinyl-2-L-amino-6-oxoheptanedioate (R04365, EC 2.3.1.117). Catalysed by 2,3,4,5-tetrahydropyridine-2,6-dicarboxylate N-succinyltransferase: dapD (LHJ69_15920).
N-Succinyl-LL-2,6-diaminoheptanedioate <=> N-Succinyl-2-L-amino-6-oxoheptanedioate. N-Succinyl-LL-2,6-diaminoheptanedioate + 2-Oxoglutarate <=> N-Succinyl-2-L-amino-6-oxoheptanedioate + L-Glutamate (R04475, EC 2.6.1.17). Catalysed by acetylornithine/N-succinyldiaminopimelate aminotransferase: LHJ69_18910; N-succinyldiaminopimelate aminotransferase: dapC (LHJ69_15925).
trans-3-Chloro-2-propene-1-ol <=> trans-3-Chloroallyl aldehyde. trans-3-Chloro-2-propene-1-ol + NAD+ <=> trans-3-Chloroallyl aldehyde + NADH + H+ (R05233, EC 1.1.1.1). Catalysed by S-(hydroxymethyl)glutathione dehydrogenase / alcohol dehydrogenase: LHJ69_21855; alcohol dehydrogenase, propanol-preferring: adhP.
cis-3-Chloro-2-propene-1-ol <=> cis-3-Chloroallyl aldehyde. cis-3-Chloro-2-propene-1-ol + NAD+ <=> cis-3-Chloroallyl aldehyde + NADH + H+ (R05234, EC 1.1.1.1). Catalysed by S-(hydroxymethyl)glutathione dehydrogenase / alcohol dehydrogenase: LHJ69_21855; alcohol dehydrogenase, propanol-preferring: adhP.
Benzoylacetyl-CoA <=> Benzoyl-CoA. Benzoylacetyl-CoA + CoA <=> Benzoyl-CoA + Acetyl-CoA (R05506, EC 2.3.1.16). Catalysed by acetyl-CoA acyltransferase: LHJ69_22910.
1-Hydroxymethylnaphthalene <=> 1-Naphthaldehyde. 1-Hydroxymethylnaphthalene + NAD+ <=> 1-Naphthaldehyde + NADH + H+ (R06917, EC 1.1.1.1). Catalysed by S-(hydroxymethyl)glutathione dehydrogenase / alcohol dehydrogenase: LHJ69_21855; alcohol dehydrogenase, propanol-preferring: adhP.
(2-Naphthyl)methanol <=> 2-Naphthaldehyde. (2-Naphthyl)methanol + NAD+ <=> 2-Naphthaldehyde + NADH + H+ (R06927, EC 1.1.1.1). Catalysed by S-(hydroxymethyl)glutathione dehydrogenase / alcohol dehydrogenase: LHJ69_21855; alcohol dehydrogenase, propanol-preferring: adhP.
3-Hydroxyaminophenol <=> Aminohydroquinone (R06988, EC 5.4.4.3). Catalysed by 3-(hydroxyamino)phenol mutase: glnA (LHJ69_10975).
3-Hydroxyaminophenol <=> 4-Aminocatechol (R09284, EC 5.4.4.3). Catalysed by 3-(hydroxyamino)phenol mutase: glnA.
(R)-Lactate <=> Methylglyoxal. (R)-Lactate <=> Methylglyoxal + H2O (R09796, EC 4.2.1.130). Catalysed by D-lactate dehydratase / protein deglycase: hchA (LHJ69_21075).
Methanesulfonic acid <=> Sulfite. Methanesulfonic acid + Reduced FMN + Oxygen <=> FMN + Sulfite + H2O + Formaldehyde (R10206, EC 1.14.14.34, 1.14.14.5). Catalysed by FMN reductase: ssuE (LHJ69_03785); alkanesulfonate monooxygenase: ssuD (LHJ69_03775).
3,24-Dioxocholest-4-en-26-oyl-CoA <=> 3-Oxochol-4-en-24-oyl-CoA. 3,24-Dioxocholest-4-en-26-oyl-CoA + CoA <=> 3-Oxochol-4-en-24-oyl-CoA + Propanoyl-CoA (R13467, EC 2.3.1.16). Catalysed by acetyl-CoA acyltransferase: LHJ69_22910.
3,22-Dioxochol-4-en-24-oyl-CoA <=> 3-Oxopregnene-20-carboxyl-CoA. 3,22-Dioxochol-4-en-24-oyl-CoA + CoA <=> 3-Oxopregnene-20-carboxyl-CoA + Acetyl-CoA (R13471, EC 2.3.1.16). Catalysed by acetyl-CoA acyltransferase: LHJ69_22910.
3-[(3aS,4S,5R,7aS)-5-Hydroxy-7a-methyl-1-oxooctahydro-1H-inden-4-yl]-3-oxopropanoyl-CoA <=> (3aS,4S,5R,7aS)-5-Hydroxy-7a-methyl-1-oxooctahydro-1H-indene-4-carboxyl-CoA + Acetyl-CoA. 3-[(3aS,4S,5R,7aS)-5-Hydroxy-7a-methyl-1-oxooctahydro-1H-inden-4-yl]-3-oxopropanoyl-CoA + CoA <=> (3aS,4S,5R,7aS)-5-Hydroxy-7a-methyl-1-oxooctahydro-1H-indene-4-carboxyl-CoA + Acetyl-CoA (R13479, EC 2.3.1.16). Catalysed by acetyl-CoA acyltransferase: LHJ69_22910.
9-Carboxy-6-methyl-3,7-dioxononanoyl-CoA <=> 7-Carboxy-4-methyl-5-oxoheptanoyl-CoA. 9-Carboxy-6-methyl-3,7-dioxononanoyl-CoA + CoA <=> 7-Carboxy-4-methyl-5-oxoheptanoyl-CoA + Acetyl-CoA (R13483, EC 2.3.1.16). Catalysed by acetyl-CoA acyltransferase: LHJ69_22910.

[Other genes on the map]
fdx (LHJ69_17410): ferredoxin, 2Fe-2S [K04755]

Name of this pathway: Microbial metabolism in diverse environments - Shinella sp. XGS7
KEGG pathway shin01120
Class: Pathway map

[Modules complete in this genome]
Pentose phosphate pathway, non-oxidative phase, fructose-6P => ribose-5P (M00007)
Entner-Doudoroff pathway, glucose-6P => glyceraldehyde-3P + pyruvate (M00008)
Assimilatory nitrate reduction, nitrate => ammonia (M00531)
Sulfur oxidation, SOX system, thiosulfate => sulfate (M00595)
Methylcitrate cycle (M00982)
